Sphingolipid metabolism in an organism or community that the file does not name
Subsystem of Skeletal Muscle ['T3(81459)'] (ACabbia/tissueModels-distance), a genome-scale metabolic model of an organism or community that the file does not name. It holds 29 reactions and 31 genes.
The model file names no subsystems; reactions are grouped by the subsystem or pathway that their identifiers have in BiGG, VMH, KEGG or MetaCyc, so a group may be only a fragment of its pathway.

1. Galactocerebrosidase
   N-acyl-beta-D-galactosylsphingosine + water -> N-acylsphingosine + D-galactose  (lysosome)
   Genes: HGNC:4115

2. N-acylsphingosine amidohydrolase
   N-acylsphingosine + water -> fatty acid anion + sphingosine(1+)  (lysosome)
   Genes: HGNC:735

3. Beta-1,4 N-acetylgalactosaminyltransferase
   beta-D-galactosyl-(1->4)-beta-D-glucosyl-(1<->1)-N-acylsphingosine + UDP-N-acetyl-D-galactosamine(2-) -> GA2 + proton + UDP(3-)  (Golgi apparatus)
   Genes: HGNC:4117

4. Beta-1,3-galactosyltransferase 4
   GA2 + UDP-D-galactose(2-) -> gibberellin A1(1-) + proton + UDP(3-)  (Golgi apparatus)
   Genes: HGNC:919

5. CMP-N-acetylneuraminate-beta-galactosamide-alpha-2,3-sialyltransferase, Golgi apparatus
   CMP-N-acetyl-beta-neuraminate(2-) + gibberellin A1(1-) -> CMP(2-) + alpha-Neu5Ac-(2->3)-beta-D-Gal-(1->3)-beta-D-GalNAc-(1->4)-beta-D-Gal-(1->4)-beta-D-Glc-(1<->1')-Cer  (Golgi apparatus)
   Genes: HGNC:10863

6. Alpha-N-acetylgalactosaminide alpha-2,6-sialyltransferase 3
   CMP-N-acetyl-beta-neuraminate(2-) + alpha-Neu5Ac-(2->3)-beta-D-Gal-(1->3)-beta-D-GalNAc-(1->4)-beta-D-Gal-(1->4)-beta-D-Glc-(1<->1')-Cer -> CMP(2-) + alpha-N-acetylneuraminosyl-(2->3)-beta-D-galactosyl-(1->3)-N-acetyl-beta-D-galactosaminyl-(1->4)-[alpha-N-acetylneuraminosyl-(2->3)]-beta-D-galactosyl-(1->4)-beta-D-glucosyl-(1<->1')-N-acylsphingosine  (Golgi apparatus)
   Genes: HGNC:19342 or HGNC:19343 or HGNC:23364

7. Beta-galactoside alpha-2,3-sialyltransferase
   CMP-N-acetyl-beta-neuraminate(2-) + alpha-N-acetylneuraminosyl-(2->3)-beta-D-galactosyl-(1->3)-N-acetyl-beta-D-galactosaminyl-(1->4)-[alpha-N-acetylneuraminosyl-(2->3)]-beta-D-galactosyl-(1->4)-beta-D-glucosyl-(1<->1')-N-acylsphingosine -> CMP(2-) + alpha-Neu5Ac-(2->8)-alpha-Neu5Ac-(2->3)-beta-Gal-(1->3)-beta-GalNAc-(1->4)-[alpha-Neu5Ac-(2->3)]-beta-Gal-(1->4)-beta-Glc-(1<->1')-Cer  (Golgi apparatus)
   Genes: HGNC:17827

8. Glucosylceramidase
   D-glucosyl-N-acylsphingosine + water -> N-acylsphingosine + D-glucopyranose  (cytoplasm)
   Genes: HGNC:4177

9. Ceramide kinase
   ATP(4-) + N-acylsphingosine -> ADP(3-) + N-acylsphingosine 1-phosphate(2-) + proton  (cytoplasm)
   Genes: HGNC:19256

10. Beta-galactosidase
   beta-D-galactosyl-(1->4)-beta-D-glucosyl-(1<->1)-N-acylsphingosine + water -> D-galactose + D-glucosyl-N-acylsphingosine  (lysosome)
   Genes: (HGNC:4122 and HGNC:4298 and HGNC:7758 and HGNC:9251) or (HGNC:4298 and HGNC:9251)

11. Glucosylceramidase
   D-glucosyl-N-acylsphingosine + water -> N-acylsphingosine + D-glucopyranose  (lysosome)
   Genes: HGNC:4177

12. serine C-palmitoyltransferase, EC 2.3.1.50
   proton + palmitoyl-CoA(4-) + L-serine -> 3-dehydrosphinganinium(1+) + carbon dioxide + coenzyme A(4-)  (cytoplasm)
   Genes: HGNC:11277 and HGNC:11278 and HGNC:16253

13. 3-Dehydrosphinganine reductase, EC 1.1.1.102
   3-dehydrosphinganinium(1+) + proton + NADPH(4-) -> NADP(3-) + sphinganine(1+)  (cytoplasm)
   Genes: HGNC:4021

14. dihydroceramide desaturase
   dihydroceramide + NADP(3-) -> N-acylsphingosine + proton + NADPH(4-)  (cytoplasm)
   Genes: HGNC:13709 or HGNC:13709 or HGNC:20113

15. hexadecanal:NADP+ delta2-oxidoreductase EC:1.3.1.27
   Hexadecenal + proton + NADPH(4-) -> hexadecanal + NADP(3-)  (cytoplasm)

16. dihydrosphingosine N-acyltransferase
   fatty acyl-CoA + sphinganine(1+) -> coenzyme A(4-) + dihydroceramide + 5 proton  (cytoplasm)

17. dihydroceramide desaturase
   dihydroceramide + FAD -> N-acylsphingosine + FADH2(2-)  (cytoplasm)
   Genes: HGNC:13709 or HGNC:13709 or HGNC:20113

18. sphingolipid long chain base kinase (sphinganine), EC 2.7.1.91
   ATP(4-) + sphinganine(1+) -> ADP(3-) + proton + sphinganine 1-phosphate(1-)  (cytoplasm)
   Genes: HGNC:11240 or HGNC:18859

19. 3-sn-phosphatidate phosphohydrolase Sphingolipid metabolism EC:3.1.3.4
   water + sphinganine 1-phosphate(1-) -> hydrogenphosphate + sphinganine(1+)  (cytoplasm)
   Genes: HGNC:17720 or HGNC:19953 or HGNC:9228 or HGNC:9229 or HGNC:9230

20. Sphingosine-1-phosphate lyase
   water + sphingosine 1-phosphate(1-) -> O-phosphonatoethanaminium(1-) + proton + palmitate  (endoplasmic reticulum)
   Genes: HGNC:10817

21. Lactosylceramide alpha-2,3-sialyltransferase, Golgi apparatus
   CMP-N-acetyl-beta-neuraminate(2-) + beta-D-galactosyl-(1->4)-beta-D-glucosyl-(1<->1)-N-acylsphingosine -> CMP(2-) + alpha-N-acetylneuraminosyl-(2->3)-beta-D-galactosyl-(1->4)-beta-D-glucosyl-(1<->1')-N-acylsphingosine(1-) + proton  (Golgi apparatus)
   Genes: HGNC:10872

22. Beta-1,4 N-acetylgalactosaminyltransferase
   alpha-N-acetylneuraminosyl-(2->3)-beta-D-galactosyl-(1->4)-beta-D-glucosyl-(1<->1')-N-acylsphingosine(1-) + UDP-N-acetyl-D-galactosamine(2-) -> beta-D-GalNAc-(1->4)-[alpha-Neu5Ac-(2->3)]-beta-D-Gal-(1->4)-beta-D-Glc-(1<->1')-Cer(1-) + proton + UDP(3-)  (Golgi apparatus)
   Genes: HGNC:4117

23. Beta-1,3-galactosyltransferase 4
   beta-D-GalNAc-(1->4)-[alpha-Neu5Ac-(2->3)]-beta-D-Gal-(1->4)-beta-D-Glc-(1<->1')-Cer(1-) + UDP-D-galactose(2-) -> alpha-N-acetylneuraminosyl-(2->3)-[beta-D-galactosyl-(1->3)-N-acetyl-beta-D-galactosaminyl-(1->4)]-beta-D-galactosyl-(1->4)-beta-D-glucosyl-(1<->1')--N-acylsphingosine + UDP(3-)  (Golgi apparatus)
   Genes: HGNC:919

24. CMP-N-acetylneuraminate-beta-galactosamide-alpha-2,3-sialyltransferase, Golgi apparatus
   CMP-N-acetyl-beta-neuraminate(2-) + alpha-N-acetylneuraminosyl-(2->3)-[beta-D-galactosyl-(1->3)-N-acetyl-beta-D-galactosaminyl-(1->4)]-beta-D-galactosyl-(1->4)-beta-D-glucosyl-(1<->1')--N-acylsphingosine -> CMP(2-) + alpha-N-acetylneuraminosyl-(2->3)-beta-D-galactosyl-(1->3)-N-acetyl-beta-D-galactosaminyl-(1->4)-[alpha-N-acetylneuraminosyl-(2->3)]-beta-D-galactosyl-(1->4)-beta-D-glucosyl-(1<->1')-N-acylsphingosine  (Golgi apparatus)
   Genes: HGNC:10863

25. sphingosine kinase 2, EC 2.7.1.91
   ATP(4-) + sphingosine(1+) -> ADP(3-) + proton + sphingosine 1-phosphate(1-)  (cytoplasm)
   Genes: HGNC:11240 or HGNC:18859

26. sphinganine-1-phosphate palmitaldehyde-lyase Sphingolipid metabolism EC:4.1.2.27
   sphingosine 1-phosphate(1-) -> Hexadecenal + O-phosphonatoethanaminium(1-)  (cytoplasm)
   Genes: HGNC:10817

27. Ceramide glucosyltransferase
   N-acylsphingosine + UDP-D-glucose(2-) -> D-glucosyl-N-acylsphingosine + proton + UDP(3-)  (endoplasmic reticulum)
   Genes: HGNC:12524

28. S-Adenosyl-L-methionine:methylethanolamine phosphate N-methyltransferase Glycerophospholipid metabolism EC:2.1.1.103
   N-methylethanolaminium phosphate(1-) + S-adenosyl-L-methionine <-> N,N-dimethylethanolamine phosphate + S-adenosyl-L-homocysteine + 2 proton  (cytoplasm)

29. S-Adenosyl-L-methionine:phosphodimethylethanolamine N-methyltransferase Glycerophospholipid metabolism EC:2.1.1.103
   N,N-dimethylethanolamine phosphate + S-adenosyl-L-methionine <-> S-adenosyl-L-homocysteine + choline phosphate(1-)  (cytoplasm)

Genes: HGNC:4021, HGNC:735, HGNC:919, HGNC:19256, HGNC:13709, HGNC:20113, HGNC:4115, HGNC:4117, HGNC:4177, HGNC:4122, HGNC:4298, HGNC:7758, HGNC:9251, HGNC:11277, HGNC:11278, HGNC:16253, HGNC:10817, HGNC:10872, HGNC:11240, HGNC:18859, HGNC:10863, HGNC:19342, HGNC:19343, HGNC:23364, HGNC:17827, HGNC:12524, HGNC:17720, HGNC:19953, HGNC:9228, HGNC:9229, HGNC:9230